Model_iCZ946 (Fabian11lrg/CobraPy-Model-Photosynthesis): Pentose phosphate pathway;Carbon fixation
Organism: an organism or community that the file does not name
4 reactions and 3 genes.

reaction | equation | compartment | EC | gene rule | PMID
ribose-5-phosphate isomerase | alpha-D-Ribose 5-phosphate <-> D-Ribulose 5-phosphate | chloroplast | 5.3.1.6 | maker_Scaffold_1213-augustus-gene-0.26 | -
D-Ribulose-5-Phosphate 3-Epimerase | D-Ribulose 5-phosphate <-> D-Xylulose 5-phosphate | chloroplast | 5.1.3.1 | maker_Scaffold_169-augustus-gene-0.64 | -
transketolase 1 | alpha-D-Ribose 5-phosphate + D-Xylulose 5-phosphate <-> D-glyceraldehyde 3-phosphate + Sedoheptulose 7-phosphate | chloroplast | 2.2.1.1 | maker_Scaffold_1137-augustus-gene-0.114 | -
transketolase 2 | D-Erythrose 4-phosphate + D-Xylulose 5-phosphate <-> beta-D-Fructose 6-phosphate + D-glyceraldehyde 3-phosphate | chloroplast | 2.2.1.1 | maker_Scaffold_1137-augustus-gene-0.114 | -

Genes: maker_Scaffold_169-augustus-gene-0.64, maker_Scaffold_1213-augustus-gene-0.26, maker_Scaffold_1137-augustus-gene-0.114